AGORA2 Shigella flexneri 2a str 2457T: Fructose and mannose metabolism
Organism: Shigella flexneri 2a str 2457T
15 reactions and 15 genes.

1. D-Fructose 1-Phosphate D-Glyceraldehyde-3-Phosphate-Lyase (FBA2), EC 4.1.2.13
   D-Fructose 1-phosphate ⇌ Dihydroxyacetone phosphate + D-Glyceraldehyde  (cytosol)
   Genes: S_RS16225
   Rhea 30854; KEGG R02568; MetaNetX MNXR99460

2. L-fuculose 1-phosphate aldolase (FCLPA), EC 4.1.2.17
   L-Fuculose 1-phosphate ⇌ Dihydroxyacetone phosphate + (S)-lactaldehyde  (cytosol)
   Genes: S_RS15715
   MetaNetX MNXR82812

3. L-fucose isomerase (FCI), EC 5.3.1.25
   L-fucose ⇌ L-fuculose  (cytosol)
   Genes: S_RS15725
   MetaNetX MNXR2192

4. Hexokinase (D-Fructose:ATP) (HEX7), EC 2.7.1.1, 2.7.1.4
   ATP + D-Fructose → ADP + D-Fructose 6-phosphate + proton  (cytosol)
   KEGG R00867; MetaNetX MNXR100614

5. mannitol-1-phosphate 5-dehydrogenase (M1PD), EC 1.1.1.17
   D-Mannitol 1-phosphate + Nicotinamide adenine dinucleotide ⇌ D-Fructose 6-phosphate + proton + Nicotinamide adenine dinucleotide - reduced  (cytosol)
   Genes: S_RS21535
   MetaNetX MNXR83262

6. Mannose-6-Phosphate Isomerase (MAN6PI), EC 5.3.1.8
   D-Mannose 6-phosphate ⇌ D-Fructose 6-phosphate  (cytosol)
   Genes: S_RS09315 or S_RS11810
   KEGG R01819; MetaNetX MNXR101382

7. sorbitol-6-phosphate dehydrogenase (SBTPD), EC 1.1.1.140
   Nicotinamide adenine dinucleotide + D-Sorbitol 6-phosphate ⇌ D-Fructose 6-phosphate + proton + Nicotinamide adenine dinucleotide - reduced  (cytosol)
   Genes: S_RS15250 or S_RS18955
   MetaNetX MNXR84172

8. Mannose-1-Phosphate Guanylyltransferase (GDP) (MAN1PT2), EC 2.7.7.22
   GDP + proton + D-Mannose 1-phosphate → GDP-alpha-D-mannose(2-) + hydrogenphosphate  (cytosol)
   Genes: S_RS11810
   Rhea 12908; KEGG R00883; MetaNetX MNXR101376

9. GDP-D-Mannose Dehydratase (GMAND), EC 4.2.1.47
   GDP-alpha-D-mannose(2-) → GDP-4-dehydro-6-deoxy-alpha-D-mannose(2-) + Water  (cytosol)
   Genes: S_RS11830
   Rhea 23823; KEGG R00888; MetaNetX MNXR100377

10. GDP-L-Fucose Synthase (GFUCS), EC 1.1.1.271
   GDP-4-dehydro-6-deoxy-alpha-D-mannose(2-) + proton + Nicotinamide adenine dinucleotide phosphate - reduced → GDP-L-fucose(2-) + Nicotinamide adenine dinucleotide phosphate  (cytosol)
   Genes: S_RS11825
   Rhea 18888; KEGG R05692; MetaNetX MNXR100108

11. Alpha-galactosidase (EC 3.2.1.22) (MANA4)
   Water + mannotriose (beta-1,4) ⇌ D-Galactose + Melibiose  (cytosol)
   Genes: S_RS18890
   MetaNetX MNXR79744

12. Phosphomannomutase (PMANM), EC 5.4.2.8
   D-Mannose 1-phosphate ⇌ D-Mannose 6-phosphate  (cytosol)
   Genes: S_RS11805
   Rhea 11143; KEGG R01818; MetaNetX MNXR101729

13. L-rhamnose isomerase (RMI), EC 5.3.1.14
   L-Rhamnose ⇌ L-Rhamnulose  (cytosol)
   Genes: S_RS19640
   MetaNetX MNXR4630

14. rhamnulokinase (RMK), EC 2.7.1.5
   ATP + L-Rhamnulose → ADP + proton + L-Rhamnulose 1-phosphate  (cytosol)
   Genes: S_RS19635
   MetaNetX MNXR4631

15. L-sorbose 1-phosphate reductase (SRBL1PR), EC 1.1.1.-
   Nicotinamide adenine dinucleotide phosphate - reduced + L-Sorbose 1-phosphate ⇌ Nicotinamide adenine dinucleotide phosphate + D-Sorbitol 6-phosphate  (cytosol)
   Genes: S_RS18980
   MetaNetX MNXR59462